Pathway: Metabolic pathways - Mycolicibacterium phlei (part 3 of 8)
KEGG pathway mphl01100
Organism: Mycolicibacterium phlei (Prokaryotes > Bacteria > Actinomycetota > Mycolicibacterium)
Projected from a reference pathway through KEGG orthologs, so not all of it need apply to this organism.
Only part of this genome's gene assignments is listed here.

NAD biosynthesis, aspartate => quinolinate => NAD (module M00115, complete in this genome)
1. L-Aspartate <=> Iminoaspartate. L-Aspartate + Oxygen <=> Iminoaspartate + Hydrogen peroxide (R00481, EC 1.4.3.16). Catalysed by L-aspartate oxidase: nadB_1 (MPHLCCUG_02816).
2. Iminoaspartate <=> Quinolinate. Quinolinate + 2 H2O + Orthophosphate <=> Iminoaspartate + Glycerone phosphate (R04292, EC 2.5.1.72). Catalysed by quinolinate synthase: nadA (MPHLCCUG_02817).
3. Quinolinate <=> Nicotinate D-ribonucleotide. Nicotinate D-ribonucleotide + Diphosphate + CO2 <=> Quinolinate + 5-Phospho-alpha-D-ribose 1-diphosphate (R03348, EC 2.4.2.19). Catalysed by nicotinate-nucleotide pyrophosphorylase (carboxylating): nadC (MPHLCCUG_02815).
4. Nicotinate D-ribonucleotide <=> Deamino-NAD+. ATP + Nicotinate D-ribonucleotide <=> Diphosphate + Deamino-NAD+ (R03005, EC 2.7.7.18). Catalysed by nicotinate-nucleotide adenylyltransferase: nadD (MPHLCCUG_03567).
5. Deamino-NAD+ <=> NAD+. ATP + Deamino-NAD+ + L-Glutamine + H2O <=> AMP + Diphosphate + NAD+ + L-Glutamate (R00257, EC 6.3.5.1). Catalysed by NAD+ synthase (glutamine-hydrolysing): nadE (MPHLCCUG_03588).

Coenzyme A biosynthesis, pantothenate => CoA (module M00120, complete in this genome)
1. Pantothenate <=> D-4'-Phosphopantothenate. ATP + Pantothenate <=> ADP + D-4'-Phosphopantothenate (R03018, EC 2.7.1.33). Catalysed by type I pantothenate kinase: coaA_1 (MPHLCCUG_04248); type III pantothenate kinase: coaX (MPHLCCUG_00448).
2. D-4'-Phosphopantothenate <=> (R)-4'-Phosphopantothenoyl-L-cysteine. CTP + D-4'-Phosphopantothenate + L-Cysteine <=> CMP + Diphosphate + (R)-4'-Phosphopantothenoyl-L-cysteine (R04231, EC 6.3.2.5). Catalysed by phosphopantothenoylcysteine decarboxylase / phosphopantothenate---cysteine ligase: coaBC (MPHLCCUG_02934).
3. (R)-4'-Phosphopantothenoyl-L-cysteine <=> Pantetheine 4'-phosphate. (R)-4'-Phosphopantothenoyl-L-cysteine <=> Pantetheine 4'-phosphate + CO2 (R03269, EC 4.1.1.36). Catalysed by phosphopantothenoylcysteine decarboxylase / phosphopantothenate---cysteine ligase: coaBC.
4. Pantetheine 4'-phosphate <=> Dephospho-CoA. ATP + Pantetheine 4'-phosphate <=> Diphosphate + Dephospho-CoA (R03035, EC 2.7.7.3). Catalysed by pantetheine-phosphate adenylyltransferase: coaD (MPHLCCUG_02086).
5. Dephospho-CoA <=> CoA. ATP + Dephospho-CoA <=> ADP + CoA (R00130, EC 2.7.1.24). Catalysed by dephospho-CoA kinase: coaE (MPHLCCUG_02753).

Biotin biosynthesis, pimeloyl-ACP/CoA => biotin (module M00123, complete in this genome)
1. Pimeloyl-[acyl-carrier protein] <=> 8-Amino-7-oxononanoate. Pimeloyl-[acyl-carrier protein] + L-Alanine <=> 8-Amino-7-oxononanoate + Acyl-carrier protein + CO2 (R10124, EC 2.3.1.47). Catalysed by 8-amino-7-oxononanoate synthase: bioF1 (MPHLCCUG_02828).
2. New starting compound: Pimeloyl-CoA <=> 8-Amino-7-oxononanoate. Pimeloyl-CoA + L-Alanine <=> 8-Amino-7-oxononanoate + CoA + CO2 (R03210, EC 2.3.1.47). Catalysed by 8-amino-7-oxononanoate synthase: bioF1.
3. 8-Amino-7-oxononanoate <=> 7,8-Diaminononanoate. S-Adenosyl-L-methionine + 8-Amino-7-oxononanoate <=> S-Adenosyl-4-methylthio-2-oxobutanoate + 7,8-Diaminononanoate (R03231, EC 2.6.1.62). Catalysed by adenosylmethionine---8-amino-7-oxononanoate aminotransferase: bioA_1 (MPHLCCUG_02829).
4. 7,8-Diaminononanoate <=> Dethiobiotin. ATP + 7,8-Diaminononanoate + CO2 <=> ADP + Orthophosphate + Dethiobiotin (R03182, EC 6.3.3.3). Catalysed by dethiobiotin synthetase: bioD (MPHLCCUG_02827).
5. Dethiobiotin <=> Biotin. Dethiobiotin + Sulfur donor + 2 S-Adenosyl-L-methionine + 2 e- + 2 H+ <=> Biotin + 2 L-Methionine + 2 5'-Deoxyadenosine (R01078, EC 2.8.1.6). Catalysed by biotin synthase: bioB (MPHLCCUG_02822).

Assimilatory sulfate reduction, sulfate => H2S (module M00176, complete in this genome)
1. Sulfate <=> Adenylyl sulfate. ATP + Sulfate <=> Diphosphate + Adenylyl sulfate (R00529, EC 2.7.7.4). Catalysed by bifunctional enzyme CysN/CysC: cysNC (MPHLCCUG_03955); sulfate adenylyltransferase subunit 2: cysD (MPHLCCUG_03956).
2. Adenylyl sulfate <=> 3'-Phosphoadenylyl sulfate. ATP + Adenylyl sulfate <=> ADP + 3'-Phosphoadenylyl sulfate (R00509, EC 2.7.1.25). Catalysed by bifunctional enzyme CysN/CysC: cysNC.
3. 3'-Phosphoadenylyl sulfate <=> Sulfite. Thioredoxin + 3'-Phosphoadenylyl sulfate <=> Thioredoxin disulfide + Sulfite + Adenosine 3',5'-bisphosphate (R02021, EC 1.8.4.8). Catalysed by phosphoadenosine phosphosulfate reductase: cysH (MPHLCCUG_03501).
4. Sulfite <=> Hydrogen sulfide. Hydrogen sulfide + 3 NADP+ + 3 H2O <=> Sulfite + 3 NADPH + 3 H+ (R00858, EC 1.8.1.2). Catalysed by sulfite reductase (NADPH) flavoprotein alpha-component: narB (MPHLCCUG_03271). Alternatively: Hydrogen sulfide + 6 Oxidized ferredoxin + 3 H2O <=> Sulfite + 6 Reduced ferredoxin + 6 H+ (R00859, EC 1.8.7.1). Catalysed by sulfite reductase (ferredoxin): sir (MPHLCCUG_03500).

Thiamine biosynthesis, archaea, AIR (+ NAD+) => TMP/TPP (module M00896, complete in this genome)
1. Glycine + NAD+ <=> ADP-5-ethyl-4-methylthiazole-2-carboxylate. NAD+ + Glycine + Hydrogen sulfide <=> Nicotinamide + ADP-5-ethyl-4-methylthiazole-2-carboxylate + 3 H2O (R12026, EC 2.4.2.59). Catalysed by sulfide-dependent adenosine diphosphate thiazole synthase: ksdD_3 (MPHLCCUG_05062).
2. ADP-5-ethyl-4-methylthiazole-2-carboxylate <=> 2-(2-Carboxy-4-methylthiazol-5-yl)ethyl phosphate. Reaction R10711.
3. New starting compound: Aminoimidazole ribotide <=> 4-Amino-2-methyl-5-(phosphooxymethyl)pyrimidine. Aminoimidazole ribotide + S-Adenosyl-L-methionine <=> 4-Amino-2-methyl-5-(phosphooxymethyl)pyrimidine + 5'-Deoxyadenosine + L-Methionine + Formate + CO (R03472, EC 4.1.99.17). Catalysed by phosphomethylpyrimidine synthase: thiC (MPHLCCUG_04614).
4. 4-Amino-2-methyl-5-(phosphooxymethyl)pyrimidine <=> 4-Amino-5-hydroxymethyl-2-methylpyrimidine diphosphate. ATP + 4-Amino-2-methyl-5-(phosphooxymethyl)pyrimidine <=> ADP + 4-Amino-5-hydroxymethyl-2-methylpyrimidine diphosphate (R04509, EC 2.7.4.7). Catalysed by hydroxymethylpyrimidine/phosphomethylpyrimidine kinase: thiD (MPHLCCUG_04615).
5. 4-Amino-5-hydroxymethyl-2-methylpyrimidine diphosphate + 2-(2-Carboxy-4-methylthiazol-5-yl)ethyl phosphate <=> Thiamin monophosphate. 4-Amino-5-hydroxymethyl-2-methylpyrimidine diphosphate + 2-(2-Carboxy-4-methylthiazol-5-yl)ethyl phosphate <=> Thiamin monophosphate + Diphosphate + CO2 (R10712, EC 2.5.1.3). Catalysed by thiamine-phosphate pyrophosphorylase: thiE (MPHLCCUG_04637).
6. Thiamin monophosphate <=> Thiamin diphosphate. ATP + Thiamin monophosphate <=> ADP + Thiamin diphosphate (R00617, EC 2.7.4.16). Catalysed by thiamine-monophosphate kinase: thiL_2 (MPHLCCUG_02070).

Ergothioneine biosynthesis, bacteria, histidine => ergothioneine (module M01062, complete in this genome)
1. L-Glutamate + L-Cysteine <=> gamma-L-Glutamyl-L-cysteine. ATP + L-Glutamate + L-Cysteine <=> ADP + Orthophosphate + gamma-L-Glutamyl-L-cysteine (R00894, EC 6.3.2.2). Catalysed by glutamate---cysteine ligase: gshA (MPHLCCUG_00351); glutamate---cysteine ligase / carboxylate-amine ligase: ybdK_2 (MPHLCCUG_00874), ybdK_3 (MPHLCCUG_04606).
2. New starting compound: L-Histidine <=> Hercynine. L-Histidine + 3 S-Adenosyl-L-methionine + H+ <=> Hercynine + 3 S-Adenosyl-L-homocysteine (R01169, EC 2.1.1.44). Catalysed by L-histidine Nalpha-methyltransferase: egtD (MPHLCCUG_00354).
3. gamma-L-Glutamyl-L-cysteine + Hercynine <=> gamma-L-Glutamyl-S-(hercyn-2-yl)-L-cysteine S-oxide. Hercynine + gamma-L-Glutamyl-L-cysteine + Oxygen <=> gamma-L-Glutamyl-S-(hercyn-2-yl)-L-cysteine S-oxide + H2O (R11013, EC 1.14.99.50). Catalysed by gamma-glutamyl hercynylcysteine S-oxide synthase: egtB (MPHLCCUG_00352).
4. gamma-L-Glutamyl-S-(hercyn-2-yl)-L-cysteine S-oxide <=> S-(Hercyn-2-yl)-L-cysteine S-oxide. gamma-L-Glutamyl-S-(hercyn-2-yl)-L-cysteine S-oxide + H2O <=> S-(Hercyn-2-yl)-L-cysteine S-oxide + L-Glutamate (R11021, EC 3.5.1.118). Catalysed by gamma-glutamyl hercynylcysteine S-oxide hydrolase: egtC (MPHLCCUG_00353).
5. S-(Hercyn-2-yl)-L-cysteine S-oxide <=> Ergothioneine. S-(Hercyn-2-yl)-L-cysteine S-oxide + Reduced acceptor <=> Ergothioneine + Pyruvate + Ammonia + Acceptor (R11023, EC 4.4.1.36). Catalysed by hercynylcysteine S-oxide lyase: egtE (MPHLCCUG_00355).

Galactofuranan biosynthesis, decaprenyl phosphate + UDP-GlcNAc (+ dTDP-Rha/UDP-Galf) => GL-5 (module M00888, complete in this genome)
1. Decaprenol phosphate + UDP-N-acetyl-D-glucosamine <=> GlcNAc-pyrophosphoryldecaprenol. UDP-N-acetyl-D-glucosamine + Decaprenol phosphate <=> UMP + GlcNAc-pyrophosphoryldecaprenol (R12075, EC 2.7.8.35). Catalysed by UDP-GlcNAc:undecaprenyl-phosphate/decaprenyl-phosphate GlcNAc-1-phosphate transferase: wecA (MPHLCCUG_03922).
2. GlcNAc-pyrophosphoryldecaprenol + dTDP-L-rhamnose <=> Rhamnosyl-N-acetyl-glucosaminyl-decaprenyl diphosphate. dTDP-L-rhamnose + GlcNAc-pyrophosphoryldecaprenol <=> dTDP + Rhamnosyl-N-acetyl-glucosaminyl-decaprenyl diphosphate (R12077, EC 2.4.1.289). Catalysed by N-acetylglucosaminyl-diphospho-decaprenol L-rhamnosyltransferase: wbbL (MPHLCCUG_01623).
3. Rhamnosyl-N-acetyl-glucosaminyl-decaprenyl diphosphate + UDP-alpha-D-galactofuranose <=> Glycolipid 3. UDP-alpha-D-galactofuranose + Rhamnosyl-N-acetyl-glucosaminyl-decaprenyl diphosphate <=> UDP + Glycolipid 3 (R12078, EC 2.4.1.287). Catalysed by rhamnopyranosyl-N-acetylglucosaminyl-diphospho-decaprenol beta-1,3/1,4-galactofuranosyltransferase: glfT1 (MPHLCCUG_00220).
4. Glycolipid 3 <=> Glycolipid 4. UDP-alpha-D-galactofuranose + Glycolipid 3 <=> UDP + Glycolipid 4 (R12079, EC 2.4.1.287). Catalysed by rhamnopyranosyl-N-acetylglucosaminyl-diphospho-decaprenol beta-1,3/1,4-galactofuranosyltransferase: glfT1.
5. Glycolipid 4 <=> Glycolipid 5. UDP-alpha-D-galactofuranose + Glycolipid 4 <=> UDP + Glycolipid 5 (R12080, EC 2.4.1.288). Catalysed by galactofuranosylgalactofuranosylrhamnosyl-N-acetylglucosaminyl-diphospho-decaprenol beta-1,5/1,6-galactofuranosyltransferase: glfT2 (MPHLCCUG_00197).

Mycolic acid biosynthesis, meromycolic acid + alpha-carboxyacyl-CoA + trehalose => TMM => TDM/mAGP/GMM (module M00887, complete in this genome)
1. Very-long-chain acyl-CoA <=> Very-long-chain alpha-carboxyacyl-CoA. ATP + Very-long-chain acyl-CoA + HCO3- <=> ADP + Orthophosphate + Very-long-chain alpha-carboxyacyl-CoA (R13256, EC 6.4.1.-). Catalysed by acetyl-CoA/propionyl-CoA/long-chain acyl-CoA carboxylase, biotin carboxylase, biotin carboxyl carrier protein: accA1_2 (MPHLCCUG_01582); long-chain acyl-CoA carboxylase carboxyl transferase subunit: accD5_1 (MPHLCCUG_00208); propionyl-CoA/long-chain acyl-CoA carboxylase carboxyl transferase subunit: accD5_3 (MPHLCCUG_01592); acyl-CoA carboxylase epsilon subunit: MPHLCCUG_01591.
2. New starting compound: Meromycolic acid <=> Meromycoloyl-[acp Pks13]. Reaction R13274.
3. Meromycoloyl-[acp Pks13] + Very-long-chain alpha-carboxyacyl-CoA + alpha,alpha-Trehalose <=> Trehalose mycolic-beta-ketoester. Meromycoloyl-[acp] + Very-long-chain alpha-carboxyacyl-CoA + alpha,alpha-Trehalose <=> Trehalose mycolic-beta-ketoester + CoA + CO2 + Acyl-carrier protein (R13275). Catalysed by polyketide synthase 13: ppsA_1 (MPHLCCUG_00207).
4. Trehalose mycolic-beta-ketoester <=> Trehalose monomycolate. Trehalose monomycolate + NADP+ <=> Trehalose mycolic-beta-ketoester + NADPH + H+ (R13276). Catalysed by mycolic acid reductase: ydfG_1 (MPHLCCUG_03674).
5. Trehalose monomycolate <=> Trehalose dimycolate. 2 Trehalose monomycolate <=> alpha,alpha-Trehalose + Trehalose dimycolate (R13277, EC 2.3.1.122). Catalysed by diacylglycerol O-acyltransferase / trehalose O-mycolyltransferase / mycolyltransferase Ag85: fbpC_1 (MPHLCCUG_00201), fbpB_1 (MPHLCCUG_00202), fbpB_2 (MPHLCCUG_01766), fbpC_3 (MPHLCCUG_02396), fbpB_3 (MPHLCCUG_04293).
6. From the product of step 4: Trehalose monomycolate <=> mAGP. Trehalose monomycolate + AGP <=> alpha,alpha-Trehalose + mAGP (R13278, EC 2.3.1.-). Catalysed by diacylglycerol O-acyltransferase / trehalose O-mycolyltransferase / mycolyltransferase Ag85: fbpC_1, fbpB_1, fbpB_2, fbpC_3, fbpB_3.
7. From the product of step 4: Trehalose monomycolate + D-Glucose <=> Glucose monomycolate. Trehalose monomycolate + D-Glucose <=> alpha,alpha-Trehalose + Glucose monomycolate (R13280, EC 2.3.1.-). Catalysed by diacylglycerol O-acyltransferase / trehalose O-mycolyltransferase / mycolyltransferase Ag85: fbpC_1, fbpB_1, fbpB_2, fbpC_3, fbpB_3.

GABA (gamma-Aminobutyrate) shunt (module M00027, complete in this genome)
1. L-Glutamate <=> 4-Aminobutanoate. L-Glutamate <=> 4-Aminobutanoate + CO2 (R00261, EC 4.1.1.15). Catalysed by glutamate decarboxylase: gadB (MPHLCCUG_01428).
2. 4-Aminobutanoate <=> Succinate semialdehyde. 4-Aminobutanoate + 2-Oxoglutarate <=> Succinate semialdehyde + L-Glutamate (R01648, EC 2.6.1.19). Catalysed by 4-aminobutyrate aminotransferase: dat (MPHLCCUG_02729), puuE_2 (MPHLCCUG_03844); 4-aminobutyrate aminotransferase / (S)-3-amino-2-methylpropionate transaminase / 5-aminovalerate transaminase: puuE_1 (MPHLCCUG_03022).
3. Succinate semialdehyde <=> Succinate. Succinate semialdehyde + NAD+ + H2O <=> Succinate + NADH + H+ (R00713, EC 1.2.1.16). Catalysed by succinate-semialdehyde dehydrogenase / glutarate-semialdehyde dehydrogenase: gabD1 (MPHLCCUG_00703), gabD_1 (MPHLCCUG_00929), davD (MPHLCCUG_05119). Alternatively: Succinate semialdehyde + NADP+ + H2O <=> Succinate + NADPH + H+ (R00714, EC 1.2.1.16, 1.2.1.79). Catalysed by succinate-semialdehyde dehydrogenase / glutarate-semialdehyde dehydrogenase: gabD1, gabD_1, davD.

Methionine degradation (module M00035, complete in this genome)
1. L-Methionine <=> S-Adenosyl-L-methionine. Orthophosphate + Diphosphate + S-Adenosyl-L-methionine <=> ATP + L-Methionine + H2O (R00177, EC 2.5.1.6). Catalysed by S-adenosylmethionine synthetase: metK (MPHLCCUG_02933).
2. S-Adenosyl-L-methionine <=> S-Adenosyl-L-homocysteine. S-Adenosyl-L-methionine + DNA cytosine <=> S-Adenosyl-L-homocysteine + 5-Methylcytosine in DNA (R04858, EC 2.1.1.37). Catalysed by DNA (cytosine-5)-methyltransferase 1: haeIIIM (MPHLCCUG_01085).
3. S-Adenosyl-L-homocysteine <=> L-Homocysteine. S-Adenosyl-L-homocysteine + H2O <=> Adenosine + L-Homocysteine (R00192, EC 3.13.2.1). Catalysed by adenosylhomocysteinase: ahcY_2 (MPHLCCUG_01642).
4. L-Serine + L-Homocysteine <=> L-Cystathionine. L-Serine + L-Homocysteine <=> L-Cystathionine + H2O (R01290, EC 4.2.1.22). Catalysed by cystathionine beta-synthase: cbs (MPHLCCUG_04264).

Adenine ribonucleotide biosynthesis, IMP => ADP,ATP (module M00049, complete in this genome)
1. IMP <=> N6-(1,2-Dicarboxyethyl)-AMP. GTP + IMP + L-Aspartate <=> GDP + Orthophosphate + N6-(1,2-Dicarboxyethyl)-AMP (R01135, EC 6.3.4.4). Catalysed by adenylosuccinate synthase: purA (MPHLCCUG_04664).
2. N6-(1,2-Dicarboxyethyl)-AMP <=> AMP. N6-(1,2-Dicarboxyethyl)-AMP <=> Fumarate + AMP (R01083, EC 4.3.2.2). Catalysed by adenylosuccinate lyase: purB.
3. AMP <=> ADP. ATP + AMP <=> 2 ADP (R00127, EC 2.7.4.3). Catalysed by adenylate kinase: adk (MPHLCCUG_01352).
4. ADP <=> ATP. ATP + NDP <=> ADP + Nucleoside triphosphate (R00331, EC 2.7.4.6). Catalysed by nucleoside-diphosphate kinase: ndkA.

Pantothenate biosynthesis, valine/L-aspartate => pantothenate (module M00119, complete in this genome)
1. L-Valine <=> 3-Methyl-2-oxobutanoic acid. Reaction R01214 (ilvE), as in step 5 of module M00019.
2. 3-Methyl-2-oxobutanoic acid <=> 2-Dehydropantoate. 5,10-Methylenetetrahydrofolate + 3-Methyl-2-oxobutanoic acid + H2O <=> Tetrahydrofolate + 2-Dehydropantoate (R01226, EC 2.1.2.11). Catalysed by 3-methyl-2-oxobutanoate hydroxymethyltransferase: panB (MPHLCCUG_03363).
3. 2-Dehydropantoate <=> (R)-Pantoate. Reaction R02472.
4. New starting compound: L-Aspartate <=> beta-Alanine. L-Aspartate <=> beta-Alanine + CO2 (R00489, EC 4.1.1.11, 4.1.1.15). Catalysed by aspartate 1-decarboxylase: panD (MPHLCCUG_00447); glutamate decarboxylase: gadB.
5. (R)-Pantoate + beta-Alanine <=> Pantothenate. ATP + (R)-Pantoate + beta-Alanine <=> AMP + Diphosphate + Pantothenate (R02473, EC 6.3.2.1). Catalysed by pantoate--beta-alanine ligase: panC (MPHLCCUG_00446).

UDP-Glc biosynthesis, Glc => UDP-Glc (module M00549, complete in this genome)
1. alpha-D-Glucose <=> alpha-D-Glucose 6-phosphate. Reaction R01786 (nanK), as in step 1 of module M00001. Alternatively: Reaction R02189 (ppgK), as in step 1 of module M00001.
2. alpha-D-Glucose 6-phosphate <=> D-Glucose 1-phosphate. D-Glucose 1-phosphate <=> alpha-D-Glucose 6-phosphate (R00959, EC 5.4.2.2). Catalysed by phosphoglucomutase: pgm (MPHLCCUG_01843).
3. D-Glucose 1-phosphate <=> UDP-glucose. UTP + D-Glucose 1-phosphate <=> Diphosphate + UDP-glucose (R00289, EC 2.7.7.9). Catalysed by UTP--glucose-1-phosphate uridylyltransferase: gtaB (MPHLCCUG_00965).

Glycine cleavage system (module M00621, complete in this genome)
1. Glycine + Lipoylprotein <=> [Protein]-S8-aminomethyldihydrolipoyllysine + CO2 (R03425, EC 1.4.4.2). Catalysed by glycine cleavage system P protein (glycine dehydrogenase): gcvP (MPHLCCUG_02358).
2. [Protein]-S8-aminomethyldihydrolipoyllysine + Tetrahydrofolate <=> Dihydrolipoylprotein + 5,10-Methylenetetrahydrofolate + Ammonia (R04125, EC 2.1.2.10). Catalysed by glycine cleavage system T protein (aminomethyltransferase): gcvT_2 (MPHLCCUG_02554), gcvT_3 (MPHLCCUG_03342).
3. Dihydrolipoylprotein <=> Lipoylprotein. Dihydrolipoylprotein + NAD+ <=> Lipoylprotein + NADH + H+ (R03815, EC 1.8.1.4). Catalysed by dihydrolipoyl dehydrogenase: lpdC.
4. From the substrate of step 2: Glycine + Tetrahydrofolate <=> Ammonia + 5,10-Methylenetetrahydrofolate. Glycine + Tetrahydrofolate + NAD+ <=> 5,10-Methylenetetrahydrofolate + Ammonia + CO2 + NADH + H+ (R01221, EC 1.4.1.27). Catalysed by glycine cleavage system P protein (glycine dehydrogenase): gcvP; dihydrolipoyl dehydrogenase: lpdC; glycine cleavage system T protein (aminomethyltransferase): gcvT_2, gcvT_3; glycine cleavage system H protein: gcvH (MPHLCCUG_02353).

Galactose degradation, Leloir pathway, galactose => alpha-D-glucose-1P (module M00632, complete in this genome)
1. D-Galactose <=> alpha-D-Galactose (R10619, EC 5.1.3.3). Catalysed by aldose 1-epimerase: MPHLCCUG_04700.
2. alpha-D-Galactose <=> alpha-D-Galactose 1-phosphate. ATP + alpha-D-Galactose <=> ADP + alpha-D-Galactose 1-phosphate (R01092, EC 2.7.1.6). Catalysed by galactokinase: galK (MPHLCCUG_01546).
3. alpha-D-Galactose 1-phosphate + UDP-glucose <=> UDP-alpha-D-galactose + D-Glucose 1-phosphate. UDP-glucose + alpha-D-Galactose 1-phosphate <=> D-Glucose 1-phosphate + UDP-alpha-D-galactose (R00955, EC 2.7.7.12). Catalysed by UDPglucose--hexose-1-phosphate uridylyltransferase: galT (MPHLCCUG_01547).
4. UDP-alpha-D-galactose <=> UDP-glucose. UDP-glucose <=> UDP-alpha-D-galactose (R00291, EC 5.1.3.2). Catalysed by UDP-glucose 4-epimerase: galE_1 (MPHLCCUG_00423), galE_4 (MPHLCCUG_04500).

Leucine biosynthesis, 2-oxoisovalerate => 2-oxoisocaproate (module M00432, complete in this genome)
1. 3-Methyl-2-oxobutanoic acid + Acetyl-CoA <=> alpha-Isopropylmalate. alpha-Isopropylmalate + CoA <=> Acetyl-CoA + 3-Methyl-2-oxobutanoic acid + H2O (R01213, EC 2.3.3.13). Catalysed by 2-isopropylmalate synthase: leuA (MPHLCCUG_00329).
2. alpha-Isopropylmalate => (2R,3S)-3-Isopropylmalate. alpha-Isopropylmalate <=> 2-Isopropylmaleate + H2O (R03968, EC 4.2.1.33). Catalysed by 3-isopropylmalate/(R)-2-methylmalate dehydratase large subunit: leuC (MPHLCCUG_02059); 3-isopropylmalate/(R)-2-methylmalate dehydratase small subunit: leuD (MPHLCCUG_02060). Then: (2R,3S)-3-Isopropylmalate <=> 2-Isopropylmaleate + H2O (R04001, EC 4.2.1.33). Catalysed by 3-isopropylmalate/(R)-2-methylmalate dehydratase large subunit: leuC; 3-isopropylmalate/(R)-2-methylmalate dehydratase small subunit: leuD.
3. (2R,3S)-3-Isopropylmalate <=> 4-Methyl-2-oxopentanoate. (2R,3S)-3-Isopropylmalate + NAD+ <=> (2S)-2-Isopropyl-3-oxosuccinate + NADH + H+ (R04426, EC 1.1.1.85). Catalysed by 3-isopropylmalate dehydrogenase: leuB (MPHLCCUG_02052). Then: 4-Methyl-2-oxopentanoate + CO2 <=> (2S)-2-Isopropyl-3-oxosuccinate (R01652). Non-enzymatic.

dTDP-L-Rha biosynthesis, Glc-1P => dTDP-L-Rha (module M00793, complete in this genome)
1. D-Glucose 1-phosphate <=> dTDP-glucose. dTTP + D-Glucose 1-phosphate <=> Diphosphate + dTDP-glucose (R02328, EC 2.7.7.24). Catalysed by glucose-1-phosphate thymidylyltransferase: rmlA (MPHLCCUG_04719).
2. dTDP-glucose <=> dTDP-4-oxo-6-deoxy-D-glucose. dTDP-glucose <=> dTDP-4-oxo-6-deoxy-D-glucose + H2O (R06513, EC 4.2.1.46). Catalysed by dTDP-glucose 4,6-dehydratase: rmlB (MPHLCCUG_01369).
3. dTDP-4-oxo-6-deoxy-D-glucose <=> dTDP-4-dehydro-beta-L-rhamnose (R06514, EC 5.1.3.13). Catalysed by dTDP-4-dehydrorhamnose 3,5-epimerase: rmlC (MPHLCCUG_01368).
4. dTDP-4-dehydro-beta-L-rhamnose <=> dTDP-L-rhamnose. dTDP-L-rhamnose + NADP+ <=> dTDP-4-dehydro-beta-L-rhamnose + NADPH + H+ (R02777, EC 1.1.1.133). Catalysed by dTDP-4-dehydrorhamnose reductase: rmlD (MPHLCCUG_01622).

Glycogen biosynthesis, glucose-1P => glycogen/starch (module M00854, complete in this genome)
1. D-Glucose 1-phosphate <=> UDP-glucose. Reaction R00289 (gtaB), as in step 3 of module M00549.
2. UDP-glucose <=> Amylose. UDP-glucose + Amylose <=> UDP + Amylose (R00292, EC 2.4.1.11). Catalysed by glycogen synthase: MPHLCCUG_02007.
3. From the substrate of step 1: D-Glucose 1-phosphate <=> ADP-glucose. ATP + D-Glucose 1-phosphate <=> Diphosphate + ADP-glucose (R00948, EC 2.7.7.27). Catalysed by glucose-1-phosphate adenylyltransferase: glgC (MPHLCCUG_04043).
4. ADP-glucose <=> Amylose. Reaction R02421.
5. Amylose <=> Starch (R02110, EC 2.4.1.18). Catalysed by 1,4-alpha-glucan branching enzyme: glgB (MPHLCCUG_03895).

Lipoic acid biosynthesis, plants and bacteria, octanoyl-ACP => dihydrolipoyl-E2/H (module M00881, complete in this genome)
1. Octanoyl-[acp] <=> [Lipoyl-carrier protein E2]-N6-octanoyl-L-lysine. Octanoyl-[acp] + Lipoyl-carrier protein E2 <=> [Lipoyl-carrier protein E2]-N6-octanoyl-L-lysine + Acyl-carrier protein (R12427, EC 2.3.1.181). Catalysed by lipoyl(octanoyl) transferase: lipB (MPHLCCUG_03348).
2. [Lipoyl-carrier protein E2]-N6-octanoyl-L-lysine <=> Enzyme N6-(dihydrolipoyl)lysine. [Lipoyl-carrier protein E2]-N6-octanoyl-L-lysine + [Fe-S] cluster scaffold protein carrying a [4Fe-4S]2+ cluster + 2 S-Adenosyl-L-methionine + 2 Reduced [2Fe-2S] ferredoxin + 8 H+ <=> Enzyme N6-(dihydrolipoyl)lysine + [Fe-S] cluster scaffold protein + 2 Hydrogen sulfide + 4 Fe2+ + 2 L-Methionine + 2 5'-Deoxyadenosine + 2 Oxidized [2Fe-2S] ferredoxin (R12423, EC 2.8.1.8). Catalysed by lipoyl synthase: lipA (MPHLCCUG_03349).
3. From the substrate of step 1: Octanoyl-[acp] <=> [Glycine cleavage system H]-N6-octanoyl-L-lysine. Octanoyl-[acp] + Glycine cleavage system H <=> [Glycine cleavage system H]-N6-octanoyl-L-lysine + Acyl-carrier protein (R12428, EC 2.3.1.181). Catalysed by lipoyl(octanoyl) transferase: lipB.
4. [Glycine cleavage system H]-N6-octanoyl-L-lysine <=> Dihydrolipoylprotein. [Glycine cleavage system H]-N6-octanoyl-L-lysine + [Fe-S] cluster scaffold protein carrying a [4Fe-4S]2+ cluster + 2 S-Adenosyl-L-methionine + 2 Reduced [2Fe-2S] ferredoxin + 8 H+ <=> Dihydrolipoylprotein + [Fe-S] cluster scaffold protein + 2 Hydrogen sulfide + 4 Fe2+ + 2 L-Methionine + 2 5'-Deoxyadenosine + 2 Oxidized [2Fe-2S] ferredoxin (R12424, EC 2.8.1.8). Catalysed by lipoyl synthase: lipA.

Proline metabolism (module M00972, complete in this genome)
1. L-Ornithine <=> L-Glutamate 5-semialdehyde. L-Ornithine + 2-Oxoglutarate <=> L-Glutamate 5-semialdehyde + L-Glutamate (R00667, EC 2.6.1.13). Catalysed by ornithine--oxo-acid transaminase: rocD (MPHLCCUG_01283).
2. L-Glutamate 5-semialdehyde <=> (S)-1-Pyrroline-5-carboxylate. L-Glutamate 5-semialdehyde <=> (S)-1-Pyrroline-5-carboxylate + H2O (R03314). Non-enzymatic.
3. (S)-1-Pyrroline-5-carboxylate <=> L-Proline. L-Proline + NAD+ <=> (S)-1-Pyrroline-5-carboxylate + NADH + H+ (R01248, EC 1.5.1.2). Catalysed by pyrroline-5-carboxylate reductase: proC (MPHLCCUG_04502). Alternatively: L-Proline + NADP+ <=> (S)-1-Pyrroline-5-carboxylate + NADPH + H+ (R01251, EC 1.5.1.2). Catalysed by pyrroline-5-carboxylate reductase: proC.
4. L-Proline <=> (S)-1-Pyrroline-5-carboxylate. L-Proline + Quinone <=> (S)-1-Pyrroline-5-carboxylate + Hydroquinone (R01253, EC 1.5.5.2). Catalysed by proline dehydrogenase: fadM (MPHLCCUG_04065).

Serine biosynthesis, glycerate-3P => serine (module M00020, complete in this genome)
1. 3-Phospho-D-glycerate <=> 3-Phosphonooxypyruvate. 3-Phospho-D-glycerate + NAD+ <=> 3-Phosphonooxypyruvate + NADH + H+ (R01513, EC 1.1.1.95). Catalysed by D-3-phosphoglycerate dehydrogenase / 2-oxoglutarate reductase: serA_1 (MPHLCCUG_02051).
2. 3-Phosphonooxypyruvate <=> O-Phospho-L-serine. O-Phospho-L-serine + 2-Oxoglutarate <=> 3-Phosphonooxypyruvate + L-Glutamate (R04173, EC 2.6.1.52). Catalysed by phosphoserine aminotransferase: serC (MPHLCCUG_00800).
3. O-Phospho-L-serine <=> L-Serine. O-Phospho-L-serine + H2O <=> L-Serine + Orthophosphate (R00582, EC 3.1.3.3). Catalysed by phosphoserine phosphatase: serB_1 (MPHLCCUG_01983).

C10-C20 isoprenoid biosynthesis, bacteria (module M00364, complete in this genome)
1. Dimethylallyl diphosphate + Isopentenyl diphosphate <=> Geranyl diphosphate. Dimethylallyl diphosphate + Isopentenyl diphosphate <=> Diphosphate + Geranyl diphosphate (R01658, EC 2.5.1.1). Catalysed by geranylgeranyl diphosphate synthase, type II: sdsA_1 (MPHLCCUG_01392).
2. Geranyl diphosphate + Isopentenyl diphosphate <=> trans,trans-Farnesyl diphosphate. Geranyl diphosphate + Isopentenyl diphosphate <=> Diphosphate + trans,trans-Farnesyl diphosphate (R02003, EC 2.5.1.10). Catalysed by geranylgeranyl diphosphate synthase, type II: sdsA_1.
3. trans,trans-Farnesyl diphosphate + Isopentenyl diphosphate <=> Geranylgeranyl diphosphate. trans,trans-Farnesyl diphosphate + Isopentenyl diphosphate <=> Diphosphate + Geranylgeranyl diphosphate (R02061, EC 2.5.1.29). Catalysed by geranylgeranyl diphosphate synthase, type II: sdsA_1.

Proline biosynthesis, glutamate => proline (module M00015, complete in this genome)
1. L-Glutamate <=> L-Glutamyl 5-phosphate. ATP + L-Glutamate <=> ADP + L-Glutamyl 5-phosphate (R00239, EC 2.7.2.11). Catalysed by glutamate 5-kinase: proB (MPHLCCUG_03591).
2. L-Glutamyl 5-phosphate <=> L-Glutamate 5-semialdehyde. L-Glutamate 5-semialdehyde + Orthophosphate + NADP+ <=> L-Glutamyl 5-phosphate + NADPH + H+ (R03313, EC 1.2.1.41). Catalysed by glutamate-5-semialdehyde dehydrogenase: proA (MPHLCCUG_03575).
3. L-Glutamate 5-semialdehyde <=> (S)-1-Pyrroline-5-carboxylate. L-Glutamate 5-semialdehyde <=> (S)-1-Pyrroline-5-carboxylate + H2O (R03314). Non-enzymatic.
4. (S)-1-Pyrroline-5-carboxylate <=> L-Proline. Reaction R01251 (proC), as in step 3 of module M00972.

Propanoyl-CoA metabolism, propanoyl-CoA => succinyl-CoA (module M00741, complete in this genome)
1. Propanoyl-CoA <=> (S)-Methylmalonyl-CoA. ATP + Propanoyl-CoA + HCO3- <=> ADP + Orthophosphate + (S)-Methylmalonyl-CoA (R01859, EC 6.4.1.3). Catalysed by acetyl-CoA/propionyl-CoA/long-chain acyl-CoA carboxylase, biotin carboxylase, biotin carboxyl carrier protein: accA1_2; acetyl-CoA/propionyl-CoA carboxylase carboxyl transferase subunit: accD6 (MPHLCCUG_03394); propionyl-CoA/long-chain acyl-CoA carboxylase carboxyl transferase subunit: accD5_3; acyl-CoA carboxylase epsilon subunit: MPHLCCUG_01591.
2. (S)-Methylmalonyl-CoA <=> (R)-Methylmalonyl-CoA. (R)-Methylmalonyl-CoA <=> (S)-Methylmalonyl-CoA (R02765, EC 5.1.99.1). Catalysed by methylmalonyl-CoA/ethylmalonyl-CoA epimerase: MPHLCCUG_03899.
3. (R)-Methylmalonyl-CoA <=> Succinyl-CoA (R00833, EC 5.4.99.2). Catalysed by methylmalonyl-CoA mutase: mutB (MPHLCCUG_02855), mutA (MPHLCCUG_02856); methylmalonyl-CoA mutase, N-terminal domain: scpA_3 (MPHLCCUG_03826); methylmalonyl-CoA mutase, C-terminal domain: scpA_2 (MPHLCCUG_03825).

Dissimilatory nitrate reduction, nitrate => ammonia (module M00530, complete in this genome)
1. Nitrate <=> Nitrite. Nitrite + Acceptor + H2O <=> Nitrate + Reduced acceptor (R00798, EC 1.7.99.-). Catalysed by nitrate reductase / nitrite oxidoreductase, alpha subunit: narG (MPHLCCUG_04328); nitrate reductase / nitrite oxidoreductase, beta subunit: narY (MPHLCCUG_04329); nitrate reductase gamma subunit: narX_2 (MPHLCCUG_04331). Alternatively: Nitrate + Hydroquinone <=> Nitrite + Quinone + H2O (R09497, EC 1.7.5.1). Catalysed by nitrate reductase / nitrite oxidoreductase, alpha subunit: narG; nitrate reductase / nitrite oxidoreductase, beta subunit: narY; nitrate reductase gamma subunit: narX_2.
2. Nitrite <=> Ammonia. Ammonia + 3 NAD+ + 2 H2O <=> Nitrite + 3 NADH + 3 H+ (R00787, EC 1.7.1.15). Catalysed by nitrite reductase (NADH) large subunit: nasD (MPHLCCUG_04831); nitrite reductase (NADH) small subunit: nirD (MPHLCCUG_04830).

Pyruvate oxidation, pyruvate => acetyl-CoA (module M00307, complete in this genome)
1. Pyruvate + Thiamin diphosphate => 2-(alpha-Hydroxyethyl)thiamine diphosphate. Pyruvate + Thiamin diphosphate <=> 2-(alpha-Hydroxyethyl)thiamine diphosphate + CO2 (R00014, EC 1.2.4.1, 2.2.1.6). Catalysed by pyruvate dehydrogenase E1 component: aceE_1 (MPHLCCUG_03388), aceE_2 (MPHLCCUG_05072); acetolactate synthase I/II/III large subunit: xsc, ilvB1; acetolactate synthase I/III small subunit: ilvH.
2. 2-(alpha-Hydroxyethyl)thiamine diphosphate + Enzyme N6-(lipoyl)lysine <=> [Dihydrolipoyllysine-residue acetyltransferase] S-acetyldihydrolipoyllysine + Thiamin diphosphate (R03270, EC 1.2.4.1). Catalysed by pyruvate dehydrogenase E1 component: aceE_1, aceE_2.
3. [Dihydrolipoyllysine-residue acetyltransferase] S-acetyldihydrolipoyllysine => Acetyl-CoA + Enzyme N6-(dihydrolipoyl)lysine. Acetyl-CoA + Enzyme N6-(dihydrolipoyl)lysine <=> CoA + [Dihydrolipoyllysine-residue acetyltransferase] S-acetyldihydrolipoyllysine (R02569, EC 2.3.1.12). Catalysed by pyruvate dehydrogenase E2 component (dihydrolipoyllysine-residue acetyltransferase): aceF (MPHLCCUG_03346).
- Alternative to steps 1-3: Pyruvate <=> Acetyl-CoA. Pyruvate + CoA + NAD+ <=> Acetyl-CoA + CO2 + NADH + H+ (R00209, EC 1.2.1.104). Catalysed by pyruvate dehydrogenase E1 component: aceE_1, aceE_2; dihydrolipoyl dehydrogenase: lpdC; pyruvate dehydrogenase E2 component (dihydrolipoyllysine-residue acetyltransferase): aceF. Alternatively: 2 Reduced ferredoxin + Acetyl-CoA + CO2 + 2 H+ <=> 2 Oxidized ferredoxin + Pyruvate + CoA (R01196, EC 1.2.7.11). Catalysed by 2-oxoglutarate/2-oxoacid ferredoxin oxidoreductase subunit alpha: korA; 2-oxoglutarate/2-oxoacid ferredoxin oxidoreductase subunit beta: korB.
4. Enzyme N6-(dihydrolipoyl)lysine <=> Enzyme N6-(lipoyl)lysine. Reaction R07618 (lpdC), as in step 6 of module M00009.

Phosphatidylethanolamine (PE) biosynthesis, PA => PS => PE (module M00093, complete in this genome)
1. Phosphatidate <=> CDP-diacylglycerol. CTP + Phosphatidate <=> Diphosphate + CDP-diacylglycerol (R01799, EC 2.7.7.41). Catalysed by phosphatidate cytidylyltransferase: cdsA (MPHLCCUG_02173).
2. CDP-diacylglycerol <=> Phosphatidylserine. CDP-diacylglycerol + L-Serine <=> CMP + Phosphatidylserine (R01800, EC 2.7.8.8). Catalysed by CDP-diacylglycerol---serine O-phosphatidyltransferase: MPHLCCUG_04594.
3. Phosphatidylserine <=> Phosphatidylethanolamine. Phosphatidylserine <=> Phosphatidylethanolamine + CO2 (R02055, EC 4.1.1.65). Catalysed by phosphatidylserine decarboxylase: psd (MPHLCCUG_04593).

GDP-Man biosynthesis, Fru-6P => GDP-Man (module M01000, complete in this genome)
1. D-Fructose 6-phosphate <=> D-Mannose 6-phosphate. D-Mannose 6-phosphate <=> D-Fructose 6-phosphate (R00772, EC 5.3.1.8). Catalysed by mannose-6-phosphate isomerase: manA (MPHLCCUG_01634).
2. D-Mannose 6-phosphate <=> D-Mannose 1-phosphate (R01818, EC 5.4.2.8). Catalysed by phosphomannomutase: algC (MPHLCCUG_01632).
3. D-Mannose 1-phosphate <=> GDP-mannose. GTP + D-Mannose 1-phosphate <=> Diphosphate + GDP-mannose (R00885, EC 2.7.7.13). Catalysed by mannose-1-phosphate guanylyltransferase: hddC (MPHLCCUG_01624).

Phosphate acetyltransferase-acetate kinase pathway, acetyl-CoA => acetate (module M00579, complete in this genome)
1. Acetyl-CoA <=> Acetyl phosphate. Acetyl-CoA + Orthophosphate <=> CoA + Acetyl phosphate (R00230, EC 2.3.1.8). Catalysed by phosphate acetyltransferase: pta (MPHLCCUG_04644).
2. Acetyl phosphate <=> Acetate. ATP + Acetate <=> ADP + Acetyl phosphate (R00315, EC 2.7.2.1). Catalysed by acetate kinase: ackA (MPHLCCUG_04643).

UDP-GlcA/GalA biosynthesis, UDP-Glc => UDP-GlcA => UDP-GalA (module M00999, complete in this genome)
1. UDP-glucose <=> UDP-glucuronate. UDP-glucose + H2O + 2 NAD+ <=> UDP-glucuronate + 2 NADH + 2 H+ (R00286, EC 1.1.1.22). Catalysed by UDPglucose 6-dehydrogenase: ywqF_1 (MPHLCCUG_00985).
2. UDP-glucuronate <=> UDP-D-galacturonate (R01385, EC 5.1.3.6). Catalysed by UDP-glucuronate 4-epimerase: fcl (MPHLCCUG_03758).

Reductive citrate cycle (Arnon-Buchanan cycle) (module M00173, partly present)
1. Acetyl-CoA <=> Pyruvate. Reaction R01196 (korA, korB), as in the alternative to steps 1-3 of module M00307.
